One subsystem of Suppl1_candida_albicans_GSMM (mohammadmirhakkak/Calbicans_LRhamnosus_EpithelialCells_Interaction), a genome-scale metabolic model of an organism or community that the file does not name: 26 reactions.
The model file names no subsystems; reactions are grouped by the subsystem or pathway that their identifiers have in BiGG, VMH, KEGG or MetaCyc, so a group may be only a fragment of its pathway.

1. dUTP:cytidine 5'-phosphotransferase
   dUTP + cytidine → CMP + dUDP  (cytosol)

2. ATP:5-hydroxymethyldeoxycytidylate phosphotransferase
   ADP + 2'-Deoxy-5-hydroxymethylcytidine-5'-diphosphate ⇌ ATP + 2'-deoxy-5-hydroxymethylcytidine-5'-phosphate  (cytosol)

3. dGTP:cytidine 5'-phosphotransferase
   dGTP + cytidine → CMP + dGDP  (cytosol)

4. dTTP:uridine 5'-phosphotransferase
   uridine + dTTP → UMP + dTDP  (cytosol)

5. dTDP phosphohydrolase
   H2O + dTDP → phosphate + dTMP  (cytosol)

6. dCTP nucleotidohydrolase
   H2O + dCTP → diphosphate + dCMP  (cytosol)

7. 5,10-Methylenetetrahydrofolate:deoxycytidylate 5-hydroxymethyltransferase
   H2O + 5,10-methylenetetrahydrofolate + dCMP → tetrahydrofolate + 2'-deoxy-5-hydroxymethylcytidine-5'-phosphate  (cytosol)

8. dCDP nucleotidohydrolase
   H2O + dCDP ⇌ phosphate + dCMP  (cytosol)

9. CTP pyrophosphohydrolase
   H2O + CTP → diphosphate + CMP  (cytosol)

10. dTTP:cytidine 5'-phosphotransferase
   dTTP + cytidine → CMP + dTDP  (cytosol)

11. dCTP:cytidine 5'-phosphotransferase
   dCTP + cytidine → CMP + dCDP  (cytosol)

12. dTTP nucleotidohydrolase
   H2O + dTTP → phosphate + dTDP  (cytosol)

13. ITP:uridine 5'-phosphotransferase
   ITP + uridine → IDP + UMP  (cytosol)

14. dCTP:uridine 5'-phosphotransferase
   uridine + dCTP → UMP + dCDP  (cytosol)

15. ITP:cytidine 5'-phosphotransferase
   ITP + cytidine → CMP + IDP  (cytosol)

16. ATP:pseudouridine 5'-phosphotransferase
   ATP + pseudouridine → ADP + pseudouridine 5'-phosphate  (cytosol)

17. ATP:2'-deoxy-5-hydroxymethylcytidine-5'-diphosphate phosphotransferase
   ATP + 2'-Deoxy-5-hydroxymethylcytidine-5'-diphosphate ⇌ ADP + 2'-Deoxy-5-hydroxymethylcytidine-5'-triphosphate  (cytosol)

18. dATP:uridine 5'-phosphotransferase
   dATP + uridine → UMP + dADP  (cytosol)

19. dUTP:uridine 5'-phosphotransferase
   uridine + dUTP → UMP + dUDP  (cytosol)

20. 5,6-Dihydrothymine amidohydrolase
   H2O + 5,6-dihydrothymine ⇌ 3-ureido-isobutyrate  (cytosol)

21. CTP aminohydrolase
   H2O + CTP ⇌ UTP + NH3  (cytosol)

22. UTP:uridine 5'-phosphotransferase
   UTP + uridine → UDP + UMP  (cytosol)

23. UTP:cytidine 5'-phosphotransferase
   UTP + cytidine → UDP + CMP  (cytosol)

24. dATP:cytidine 5'-phosphotransferase
   dATP + cytidine → CMP + dADP  (cytosol)

25. R09981
   NADH + Ureidoperacrylic acid ⇌ H2O + NAD(+) + Ureidoacrylate  (cytosol)

26. dGTP:uridine 5'-phosphotransferase
   dGTP + uridine → UMP + dGDP  (cytosol)

Subsystem: Pyrimidine metabolism